formaldehyde assimilation III (dihydroxyacetone cycle) in Citrobacter portucalensis
Subsystem of Citrobacter_portucalensis_Metacyc (JunGeng/Microbiota-D3), a genome-scale metabolic model of Citrobacter portucalensis. It holds 11 reactions and 17 genes.

1. dihydroxyacetone kinase;dihdyroxyacetone kinase (GLYCERONE-KINASE-RXN), EC 2.7.1.29
   ATP + dihydroxyacetone → ADP + glycerone phosphate + H+  (system)
   Genes: WP_079935258.1

2. fructose-bisphosphate aldolase;fructose-1,6-bisphosphate aldolase;D-fructose-1,6-bisphosphate D-glyceraldehyde-3-phosphate-lyase (glycerone-phosphate-forming);fructose bisphosphate aldolase;D-fructose 1,6-bisphosphate aldolase (F16ALDOLASE-RXN), EC 4.1.2.13
   beta-D-fructose 1,6-bisphosphate ⇌ glycerone phosphate + D-glyceraldehyde 3-phosphate  (system)
   Genes: fbaA or WP_003834421.1

3. triose phosphate isomerase;D-glyceraldehyde-3-phosphate aldose-ketose-isomerase;triosephosphate isomerase;triose-phosphate isomerase (TRIOSEPISOMERIZATION-RXN), EC 5.3.1.1
   D-glyceraldehyde 3-phosphate ⇌ glycerone phosphate  (system)
   Genes: tpiA

4. glyceraldehyde-3-phosphate dehydrogenase;NAD-dependent glyceraldehyde-3-phosphate dehydrogenase;NAD+-dependent glyceraldehyde-3-phosphate dehydrogenase;glyceraldehyde 3-phosphate dehydrogenase (GAPOXNPHOSPHN-RXN), EC 1.2.1.12
   D-glyceraldehyde 3-phosphate + NAD+ + phosphate ⇌ 3-phospho-D-glyceroyl-phosphate + NADH + H+  (system)
   Genes: gapA or WP_008784871.1

5. phosphoglycerate kinase;3-phosphoglycerate kinase (PHOSGLYPHOS-RXN), EC 2.7.2.3
   ATP + 3-phospho-D-glycerate ⇌ ADP + 3-phospho-D-glyceroyl-phosphate  (system)
   Genes: pgk

6. transketolase;D-fructose 6-phosphate:D-glyceraldehyde-3-phosphate glycolaldehydetransferase (2TRANSKETO-RXN), EC 2.2.1.1
   D-erythrose 4-phosphate + D-xylulose 5-phosphate ⇌ beta-D-fructofuranose 6-phosphate + D-glyceraldehyde 3-phosphate  (system)
   Genes: WP_003825453.1 or WP_032942640.1 or WP_079935152.1

7. transaldolase (TRANSALDOL-RXN), EC 2.2.1.2
   Sedoheptulose7-phosphate + D-glyceraldehyde 3-phosphate ⇌ D-erythrose 4-phosphate + beta-D-fructofuranose 6-phosphate  (system)
   Genes: tal

8. transketolase;sedoheptulose-7-phosphate:D-glyceraldehyde-3-phosphate glycoaldehyde transferase (1TRANSKETO-RXN), EC 2.2.1.1
   Sedoheptulose7-phosphate + D-glyceraldehyde 3-phosphate ⇌ ribose-5-phosphate + D-xylulose 5-phosphate  (system)
   Genes: WP_003825453.1 or WP_032942640.1 or WP_079935152.1

9. ribose-5-phosphate isomerase;ribose-5-phosphate isomerase A;ribose 5-phosphate isomerase (RIB5PISOM-RXN), EC 5.3.1.6
   ribose-5-phosphate ⇌ D-ribulose 5-phosphate  (system)
   Genes: rpiA

10. ribulose-phosphate 3-epimerase;ribulose phosphate 3-epimerase;pentose-5-phosphate 3-epimerase (RIBULP3EPIM-RXN), EC 5.1.3.1
   D-ribulose 5-phosphate ⇌ D-xylulose 5-phosphate  (system)
   Genes: rpe

11. fructose-1,6-bisphosphatase;fructose 1,6-bisphosphatase;fructose-1,6-biphosphate phosphatase (F16BDEPHOS-RXN), EC 3.1.3.11
   beta-D-fructose 1,6-bisphosphate + H2O → beta-D-fructofuranose 6-phosphate + phosphate  (system)
   Genes: fbp or WP_003831476.1 or WP_008783904.1 or WP_079935064.1